Fatty acid synthesis in Escherichia coli BCE007 MS 11
Subsystem of AGORA2 Escherichia coli BCE007 MS 11, a genome-scale metabolic model of Escherichia coli BCE007 MS 11, version 2.01. It holds 133 reactions and 16 genes.

1. 10-methyl-trans-undec-2-enoyl-ACPNAD+ oxidoreductase (A-specific), EC 1.3.1.9
   10-methyl-trans-undec-2-enoyl-ACP + H+ + NADH -> 10-methyl-undecanoyl-ACP + NAD+  (cytosol)
   Genes: ECBCE007MS11_RS17160

2. 10-methyl-undecanoyl-ACPmalonyl-[acyl-carrier-protein] C-acyltransferase (decarboxylating), EC 2.3.1.41
   10-methyl-undecanoyl-ACP + H+ + Malonyl-[acyl-carrier protein] -> 12-methyl-3-oxo-tridecanoyl-ACP + acyl carrier protein + CO2  (cytosol)
   Genes: ECBCE007MS11_RS18340 and ECBCE007MS11_RS18320

3. 12-methyl-3-oxo-tridecanoyl-ACPNADP+ oxidoreductase, EC 1.1.1.100
   12-methyl-3-oxo-tridecanoyl-ACP + H+ + NADPH <-> 12-methyl-3-hydroxy-tridecanoyl-ACP + NADP+  (cytosol)
   Genes: ECBCE007MS11_RS24375 or ECBCE007MS11_RS02150 or ECBCE007MS11_RS02840 or ECBCE007MS11_RS18330

4. Fatty-acyl-ACP synthase (n-C14:0ACP), reversed
   acyl carrier protein + CO2 + H2O + Myristoyl-ACP (n-C14:0ACP) + 2 NADP+ -> Dodecanoyl-ACP (n-C12:0ACP) + 3 H+ + Malonyl-[acyl-carrier protein] + 2 NADPH  (cytosol)

5. 3-oxoacyl-[acyl-carrier-protein] synthase (n-C14:0), EC 2.3.1.41
   Dodecanoyl-ACP (n-C12:0ACP) + H+ + Malonyl-[acyl-carrier protein] -> 3-Oxotetradecanoyl-[acyl-carrier protein] + acyl carrier protein + CO2  (cytosol)
   Genes: (ECBCE007MS11_RS18340 and ECBCE007MS11_RS18320) or ECBCE007MS11_RS12580

6. 3-oxoacyl-[acyl-carrier-protein] reductase (n-C14:0), EC 1.1.1.100
   3-Oxotetradecanoyl-[acyl-carrier protein] + H+ + NADPH <-> (R)-3-Hydroxytetradecanoyl-[acyl-carrier protein] + NADP+  (cytosol)
   Genes: ECBCE007MS11_RS18330 or ECBCE007MS11_RS02150 or ECBCE007MS11_RS02840 or ECBCE007MS11_RS24375

7. 3-hydroxyacyl-[acyl-carrier-protein] dehydratase (n-C14:0), EC 4.2.1.59
   (R)-3-Hydroxytetradecanoyl-[acyl-carrier protein] -> H2O + trans-Tetradec-2-enoyl-[acyl-carrier protein]  (cytosol)

8. enoyl-[acyl-carrier-protein] reductase (NADH) (n-C14:0), EC 1.3.1.9
   H+ + NADH + trans-Tetradec-2-enoyl-[acyl-carrier protein] -> Myristoyl-ACP (n-C14:0ACP) + NAD+  (cytosol)
   Genes: ECBCE007MS11_RS17160

9. 3-oxoacyl-[acyl-carrier-protein] synthase (n-C16:0), EC 2.3.1.41
   H+ + Malonyl-[acyl-carrier protein] + Myristoyl-ACP (n-C14:0ACP) -> 3-Oxohexadecanoyl-[acyl-carrier protein] + acyl carrier protein + CO2  (cytosol)
   Genes: (ECBCE007MS11_RS18320 and ECBCE007MS11_RS18340) or ECBCE007MS11_RS12580

10. 3-oxoacyl-[acyl-carrier-protein] reductase (n-C16:0), EC 1.1.1.100
   3-Oxohexadecanoyl-[acyl-carrier protein] + H+ + NADPH <-> R-3-hydroxypalmitoyl-[acyl-carrier protein] + NADP+  (cytosol)
   Genes: ECBCE007MS11_RS18330 or ECBCE007MS11_RS24375 or ECBCE007MS11_RS02840 or ECBCE007MS11_RS02150

11. 3-hydroxyacyl-[acyl-carrier-protein] dehydratase (n-C16:0), EC 4.2.1.59
   R-3-hydroxypalmitoyl-[acyl-carrier protein] -> H2O + trans-Hexadec-2-enoyl-[acyl-carrier protein]  (cytosol)

12. enoyl-[acyl-carrier-protein] reductase (NADH) (n-C16:0), EC 1.3.1.9
   H+ + NADH + trans-Hexadec-2-enoyl-[acyl-carrier protein] -> NAD+ + Palmitoyl-ACP (n-C16:0ACP)  (cytosol)
   Genes: ECBCE007MS11_RS17160

13. 3-oxoacyl-[acyl-carrier-protein] synthase (n-C18:0), EC 2.3.1.41
   H+ + Malonyl-[acyl-carrier protein] + Palmitoyl-ACP (n-C16:0ACP) -> 3-Oxooctadecanoyl-[acyl-carrier protein] + acyl carrier protein + CO2  (cytosol)
   Genes: ECBCE007MS11_RS18340 and ECBCE007MS11_RS18320

14. 3-oxoacyl-[acyl-carrier-protein] reductase (n-C18:0), EC 1.1.1.100
   3-Oxooctadecanoyl-[acyl-carrier protein] + H+ + NADPH <-> (R)-3-Hydroxyoctadecanoyl-[acyl-carrier protein] + NADP+  (cytosol)
   Genes: ECBCE007MS11_RS02150 or ECBCE007MS11_RS02840 or ECBCE007MS11_RS24375 or ECBCE007MS11_RS18330

15. 3-hydroxyacyl-[acyl-carrier-protein] dehydratase (n-C18:0), EC 4.2.1.59
   (R)-3-Hydroxyoctadecanoyl-[acyl-carrier protein] -> H2O + trans-octadec-2-enoyl-[acyl-carrier protein]  (cytosol)

16. enoyl-[acyl-carrier-protein] reductase (NADH) (n-C18:0), EC 1.3.1.9
   H+ + NADH + trans-octadec-2-enoyl-[acyl-carrier protein] -> NAD+ + Octadecanoyl-ACP (n-C18:0ACP)  (cytosol)
   Genes: ECBCE007MS11_RS17160

17. 3-oxoacyl-[acyl-carrier-protein] synthase (n-C10:0), EC 2.3.1.41
   H+ + Malonyl-[acyl-carrier protein] + Octanoyl-ACP (n-C8:0ACP) -> 3-Oxodecanoyl-[acyl-carrier protein] + acyl carrier protein + CO2  (cytosol)
   Genes: (ECBCE007MS11_RS18340 and ECBCE007MS11_RS18320) or ECBCE007MS11_RS12580

18. 3-oxoacyl-[acyl-carrier-protein] reductase (n-C10:0), EC 1.1.1.100
   3-Oxodecanoyl-[acyl-carrier protein] + H+ + NADPH <-> (R)-3-Hydroxydecanoyl-[acyl-carrier protein] + NADP+  (cytosol)
   Genes: ECBCE007MS11_RS18330 or ECBCE007MS11_RS24375 or ECBCE007MS11_RS02150 or ECBCE007MS11_RS02840

19. 3-hydroxyacyl-[acyl-carrier-protein] dehydratase (n-C10:0), EC 4.2.1.59
   (R)-3-Hydroxydecanoyl-[acyl-carrier protein] -> H2O + trans-Dec-2-enoyl-[acyl-carrier protein]  (cytosol)

20. enoyl-[acyl-carrier-protein] reductase (NADH) (n-C10:0), EC 1.3.1.9
   H+ + NADH + trans-Dec-2-enoyl-[acyl-carrier protein] -> Decanoyl-ACP (n-C10:0ACP) + NAD+  (cytosol)
   Genes: ECBCE007MS11_RS17160

21. 3-oxoacyl-[acyl-carrier-protein] synthase (n-C12:0), EC 2.3.1.41
   Decanoyl-ACP (n-C10:0ACP) + H+ + Malonyl-[acyl-carrier protein] -> 3-Oxododecanoyl-[acyl-carrier protein] + acyl carrier protein + CO2  (cytosol)
   Genes: (ECBCE007MS11_RS18320 and ECBCE007MS11_RS18340) or ECBCE007MS11_RS12580

22. 3-oxoacyl-[acyl-carrier-protein] reductase (n-C12:0), EC 1.1.1.100
   3-Oxododecanoyl-[acyl-carrier protein] + H+ + NADPH <-> (R)-3-Hydroxydodecanoyl-[acyl-carrier protein] + NADP+  (cytosol)
   Genes: ECBCE007MS11_RS24375 or ECBCE007MS11_RS02840 or ECBCE007MS11_RS02150 or ECBCE007MS11_RS18330

23. 3-hydroxyacyl-[acyl-carrier-protein] dehydratase (n-C12:0), EC 4.2.1.59
   (R)-3-Hydroxydodecanoyl-[acyl-carrier protein] -> H2O + trans-Dodec-2-enoyl-[acyl-carrier protein]  (cytosol)

24. enoyl-[acyl-carrier-protein] reductase (NADH) (n-C12:0), EC 1.3.1.9
   H+ + NADH + trans-Dodec-2-enoyl-[acyl-carrier protein] -> Dodecanoyl-ACP (n-C12:0ACP) + NAD+  (cytosol)
   Genes: ECBCE007MS11_RS17160

25. 10-methyl-dodecanoyl-ACPmalonyl-[acyl-carrier-protein] C-acyltransferase (decarboxylating), EC 2.3.1.41
   10-methyl-dodecanoyl-ACP + H+ + Malonyl-[acyl-carrier protein] -> 12-methyl-3-oxo-tetra-decanoyl-ACP + acyl carrier protein + CO2  (cytosol)
   Genes: ECBCE007MS11_RS18340 and ECBCE007MS11_RS18320

26. 12-methyl-3-oxo-tetra-decanoyl-ACPNADP+ oxidoreductase, EC 1.1.1.100
   12-methyl-3-oxo-tetra-decanoyl-ACP + H+ + NADPH <-> 12-methyl-3-hydroxy-tetra-decanoyl-ACP + NADP+  (cytosol)
   Genes: ECBCE007MS11_RS24375 or ECBCE007MS11_RS02150 or ECBCE007MS11_RS02840 or ECBCE007MS11_RS18330

27. 12-methyl-3-hydroxy-tetra-decanoyl-ACP hydro-lyase, EC 4.2.1.59
   12-methyl-3-hydroxy-tetra-decanoyl-ACP -> 12-methyl-trans-tetra-dec-2-enoyl-ACP + H2O  (cytosol)

28. 12-methyl-trans-tetra-dec-2-enoyl-ACPNAD+ oxidoreductase (A-specific), EC 1.3.1.9
   12-methyl-trans-tetra-dec-2-enoyl-ACP + H+ + NADH -> 12-methyl-tetra-decanoyl-ACP + NAD+  (cytosol)
   Genes: ECBCE007MS11_RS17160

29. 12-methyl-tetra-decanoyl-ACPmalonyl-[acyl-carrier-protein] C-acyltransferase (decarboxylating), EC 2.3.1.41
   12-methyl-tetra-decanoyl-ACP + H+ + Malonyl-[acyl-carrier protein] -> 14-methyl-3-oxo-hexa-decanoyl-ACP + acyl carrier protein + CO2  (cytosol)
   Genes: ECBCE007MS11_RS18320 and ECBCE007MS11_RS18340

30. 14-methyl-3-oxo-hexa-decanoyl-ACPNADP+ oxidoreductase, EC 1.1.1.100
   14-methyl-3-oxo-hexa-decanoyl-ACP + H+ + NADPH <-> 14-methyl-3-hydroxy-hexa-decanoyl-ACP + NADP+  (cytosol)
   Genes: ECBCE007MS11_RS02150 or ECBCE007MS11_RS02840 or ECBCE007MS11_RS24375 or ECBCE007MS11_RS18330

31. 14-methyl-3-hydroxy-hexa-decanoyl-ACP hydro-lyase, EC 4.2.1.59
   14-methyl-3-hydroxy-hexa-decanoyl-ACP -> 14-methyl-trans-hexa-dec-2-enoyl-ACP + H2O  (cytosol)

32. 14-methyl-trans-hexa-dec-2-enoyl-ACPNAD+ oxidoreductase (A-specific), EC 1.3.1.9
   14-methyl-trans-hexa-dec-2-enoyl-ACP + H+ + NADH -> 14-methyl-hexa-decanoyl-ACP + NAD+  (cytosol)
   Genes: ECBCE007MS11_RS17160

33. 11-methyl-dodecanoyl-ACPmalonyl-[acyl-carrier-protein] C-acyltransferase (decarboxylating), EC 2.3.1.41
   11-methyl-dodecanoyl-ACP + H+ + Malonyl-[acyl-carrier protein] -> 13-methyl-3-oxo-tetra-decanoyl-ACP + acyl carrier protein + CO2  (cytosol)
   Genes: ECBCE007MS11_RS18340 and ECBCE007MS11_RS18320

34. 13-methyl-3-oxo-tetra-decanoyl-ACPNADP+ oxidoreductase, EC 1.1.1.100
   13-methyl-3-oxo-tetra-decanoyl-ACP + H+ + NADPH <-> 13-methyl-3-hydroxy-tetra-decanoyl-ACP + NADP+  (cytosol)
   Genes: ECBCE007MS11_RS24375 or ECBCE007MS11_RS02150 or ECBCE007MS11_RS02840 or ECBCE007MS11_RS18330

35. 13-methyl-3-hydroxy-tetra-decanoyl-ACP hydro-lyase, EC 4.2.1.59
   13-methyl-3-hydroxy-tetra-decanoyl-ACP -> 13-methyl-trans-tetra-dec-2-enoyl-ACP + H2O  (cytosol)

36. 13-methyl-trans-tetra-dec-2-enoyl-ACPNAD+ oxidoreductase (A-specific), EC 1.3.1.9
   13-methyl-trans-tetra-dec-2-enoyl-ACP + H+ + NADH -> 13-methyl-tetra-decanoyl-ACP + NAD+  (cytosol)
   Genes: ECBCE007MS11_RS17160

37. 13-methyl-tetra-decanoyl-ACPmalonyl-[acyl-carrier-protein] C-acyltransferase (decarboxylating), EC 2.3.1.41
   13-methyl-tetra-decanoyl-ACP + H+ + Malonyl-[acyl-carrier protein] -> 15-methyl-3-oxo-hexa-decanoyl-ACP + acyl carrier protein + CO2  (cytosol)
   Genes: ECBCE007MS11_RS18340 and ECBCE007MS11_RS18320

38. 15-methyl-3-oxo-hexa-decanoyl-ACPNADP+ oxidoreductase, EC 1.1.1.100
   15-methyl-3-oxo-hexa-decanoyl-ACP + H+ + NADPH <-> 15-methyl-3-hydroxy-hexa-decanoyl-ACP + NADP+  (cytosol)
   Genes: ECBCE007MS11_RS02840 or ECBCE007MS11_RS02150 or ECBCE007MS11_RS24375 or ECBCE007MS11_RS18330

39. 15-methyl-3-hydroxy-hexa-decanoyl-ACP hydro-lyase, EC 4.2.1.59
   15-methyl-3-hydroxy-hexa-decanoyl-ACP -> 15-methyl-trans-hexa-dec-2-enoyl-ACP + H2O  (cytosol)

40. 15-methyl-trans-hexa-dec-2-enoyl-ACPNAD+ oxidoreductase (A-specific), EC 1.3.1.9
   15-methyl-trans-hexa-dec-2-enoyl-ACP + H+ + NADH -> 15-methyl-hexa-decanoyl-ACP + NAD+  (cytosol)
   Genes: ECBCE007MS11_RS17160

41. 12-methyl-tridecanoyl-ACPmalonyl-[acyl-carrier-protein] C-acyltransferase (decarboxylating), EC 2.3.1.41
   12-methyl-tridecanoyl-ACP + H+ + Malonyl-[acyl-carrier protein] -> 14-methyl-3-oxo-pentadecanoyl-ACP + acyl carrier protein + CO2  (cytosol)
   Genes: ECBCE007MS11_RS18340 and ECBCE007MS11_RS18320

42. 14-methyl-3-oxo-pentadecanoyl-ACPNADP+ oxidoreductase, EC 1.1.1.100
   14-methyl-3-oxo-pentadecanoyl-ACP + H+ + NADPH <-> 14-methyl-3-hydroxy-pentadecanoyl-ACP + NADP+  (cytosol)
   Genes: ECBCE007MS11_RS02150 or ECBCE007MS11_RS02840 or ECBCE007MS11_RS24375 or ECBCE007MS11_RS18330

43. 2-methylpropionyl-ACPmalonyl-[acyl-carrier-protein] C-acyltransferase (decarboxylating), EC 2.3.1.41
   2-methylpropionyl-ACP,isobutyryl-ACP + H+ + Malonyl-[acyl-carrier protein] -> 4-methyl-3-oxo-pentanoyl-ACP + acyl carrier protein + CO2  (cytosol)
   Genes: ECBCE007MS11_RS18320 and ECBCE007MS11_RS18340

44. 4-methyl-3-oxo-pentanoyl-ACPNADP+ oxidoreductase, EC 1.1.1.100
   4-methyl-3-oxo-pentanoyl-ACP + H+ + NADPH <-> 4-methyl-3-hydroxy-pentanoyl-ACP + NADP+  (cytosol)
   Genes: ECBCE007MS11_RS02150 or ECBCE007MS11_RS02840 or ECBCE007MS11_RS24375 or ECBCE007MS11_RS18330

45. 3-methylbutanoyl-ACPmalonyl-[acyl-carrier-protein] C-acyltransferase (decarboxylating), EC 2.3.1.41
   3-methylbutanoyl-ACP,isovaleryl-ACP + H+ + Malonyl-[acyl-carrier protein] -> 5-methyl-3-oxo-hexanoyl-ACP + acyl carrier protein + CO2  (cytosol)
   Genes: ECBCE007MS11_RS18340 and ECBCE007MS11_RS18320

46. 5-methyl-3-oxo-hexanoyl-ACPNADP+ oxidoreductase, EC 1.1.1.100
   5-methyl-3-oxo-hexanoyl-ACP + H+ + NADPH <-> 5-methyl-3-hydroxy-hexanoyl-ACP + NADP+  (cytosol)
   Genes: ECBCE007MS11_RS18330 or ECBCE007MS11_RS02150 or ECBCE007MS11_RS02840 or ECBCE007MS11_RS24375

47. 5-methyl-3-hydroxy-hexanoyl-ACP hydro-lyase, EC 4.2.1.59
   5-methyl-3-hydroxy-hexanoyl-ACP -> 5-methyl-trans-hex-2-enoyl-ACP + H2O  (cytosol)

48. 5-methyl-trans-hex-2-enoyl-ACPNAD+ oxidoreductase (A-specific), EC 1.3.1.9
   5-methyl-trans-hex-2-enoyl-ACP + H+ + NADH -> 5-methyl-hexanoyl-ACP + NAD+  (cytosol)
   Genes: ECBCE007MS11_RS17160

49. 5-methyl-hexanoyl-ACPmalonyl-[acyl-carrier-protein] C-acyltransferase (decarboxylating), EC 2.3.1.41
   5-methyl-hexanoyl-ACP + H+ + Malonyl-[acyl-carrier protein] -> 7-methyl-3-oxo-octanoyl-ACP + acyl carrier protein + CO2  (cytosol)
   Genes: ECBCE007MS11_RS18340 and ECBCE007MS11_RS18320

50. 7-methyl-3-oxo-octanoyl-ACPNADP+ oxidoreductase, EC 1.1.1.100
   7-methyl-3-oxo-octanoyl-ACP + H+ + NADPH <-> 7-methyl-3-hydroxy-octanoyl-ACP + NADP+  (cytosol)
   Genes: ECBCE007MS11_RS18330 or ECBCE007MS11_RS02150 or ECBCE007MS11_RS02840 or ECBCE007MS11_RS24375

51. 7-methyl-3-hydroxy-octanoyl-ACP hydro-lyase, EC 4.2.1.59
   7-methyl-3-hydroxy-octanoyl-ACP -> 7-methyl-trans-oct-2-enoyl-ACP + H2O  (cytosol)

52. 7-methyl-trans-oct-2-enoyl-ACPNAD+ oxidoreductase (A-specific), EC 1.3.1.9
   7-methyl-trans-oct-2-enoyl-ACP + H+ + NADH -> 7-methyl-octanoyl-ACP + NAD+  (cytosol)
   Genes: ECBCE007MS11_RS17160

53. 7-methyl-octanoyl-ACPmalonyl-[acyl-carrier-protein] C-acyltransferase (decarboxylating), EC 2.3.1.41
   7-methyl-octanoyl-ACP + H+ + Malonyl-[acyl-carrier protein] -> 9-methyl-3-oxo-decanoyl-ACP + acyl carrier protein + CO2  (cytosol)
   Genes: ECBCE007MS11_RS18340 and ECBCE007MS11_RS18320

54. 9-methyl-3-oxo-decanoyl-ACPNADP+ oxidoreductase, EC 1.1.1.100
   9-methyl-3-oxo-decanoyl-ACP + H+ + NADPH <-> 9-methyl-3-hydroxy-decanoyl-ACP + NADP+  (cytosol)
   Genes: ECBCE007MS11_RS18330 or ECBCE007MS11_RS02150 or ECBCE007MS11_RS02840 or ECBCE007MS11_RS24375

55. 9-methyl-3-hydroxy-decanoyl-ACP hydro-lyase, EC 4.2.1.59
   9-methyl-3-hydroxy-decanoyl-ACP -> 9-methyl-trans-dec-2-enoyl-ACP + H2O  (cytosol)

56. 9-methyl-trans-dec-2-enoyl-ACPNAD+ oxidoreductase (A-specific), EC 1.3.1.9
   9-methyl-trans-dec-2-enoyl-ACP + H+ + NADH -> 9-methyl-decanoyl-ACP + NAD+  (cytosol)
   Genes: ECBCE007MS11_RS17160

57. 9-methyl-decanoyl-ACPmalonyl-[acyl-carrier-protein] C-acyltransferase (decarboxylating), EC 2.3.1.41
   9-methyl-decanoyl-ACP + H+ + Malonyl-[acyl-carrier protein] -> 11-methyl-3-oxo-dodecanoyl-ACP + acyl carrier protein + CO2  (cytosol)
   Genes: ECBCE007MS11_RS18340 and ECBCE007MS11_RS18320

58. 11-methyl-3-oxo-dodecanoyl-ACPNADP+ oxidoreductase, EC 1.1.1.100
   11-methyl-3-oxo-dodecanoyl-ACP + H+ + NADPH <-> 11-methyl-3-hydroxy-dodecanoyl-ACP + NADP+  (cytosol)
   Genes: ECBCE007MS11_RS18330 or ECBCE007MS11_RS02840 or ECBCE007MS11_RS02150 or ECBCE007MS11_RS24375

59. 11-methyl-3-hydroxy-dodecanoyl-ACP hydro-lyase, EC 4.2.1.59
   11-methyl-3-hydroxy-dodecanoyl-ACP -> 11-methyl-trans-dodec-2-enoyl-ACP + H2O  (cytosol)

60. 11-methyl-trans-dodec-2-enoyl-ACPNAD+ oxidoreductase (A-specific), EC 1.3.1.9
   11-methyl-trans-dodec-2-enoyl-ACP + H+ + NADH -> 11-methyl-dodecanoyl-ACP + NAD+  (cytosol)
   Genes: ECBCE007MS11_RS17160

61. 4-methyl-3-oxo-hexanoyl-ACPmalonyl-[acyl-carrier-protein] C-acyltransferase (decarboxylating), EC 2.3.1.41
   2-methylbutanoyl-ACP,2-methylbutyryl-ACP + H+ + Malonyl-[acyl-carrier protein] -> 4-methyl-3-oxo-hexanoyl-ACP + acyl carrier protein + CO2  (cytosol)
   Genes: ECBCE007MS11_RS18320 and ECBCE007MS11_RS18340

62. 4-methyl-3-oxo-hexanoyl-ACPNADP+ oxidoreductase, EC 1.1.1.100
   4-methyl-3-oxo-hexanoyl-ACP + H+ + NADPH <-> 4-methyl-3-hydroxy-hexanoyl-ACP + NADP+  (cytosol)
   Genes: ECBCE007MS11_RS18330 or ECBCE007MS11_RS24375 or ECBCE007MS11_RS02150 or ECBCE007MS11_RS02840

63. 4-methyl-3-hydroxy-hexanoyl-ACP hydro-lyase, EC 4.2.1.59
   4-methyl-3-hydroxy-hexanoyl-ACP -> 4-methyl-trans-hex-2-enoyl-ACP + H2O  (cytosol)

64. 4-methyl-trans-hex-2-enoyl-ACPNAD+ oxidoreductase (A-specific), EC 1.3.1.9
   4-methyl-trans-hex-2-enoyl-ACP + H+ + NADH -> 4-methyl-hexanoyl-ACP + NAD+  (cytosol)
   Genes: ECBCE007MS11_RS17160

65. 4-methyl-hexanoyl-ACPmalonyl-[acyl-carrier-protein] C-acyltransferase (decarboxylating), EC 2.3.1.41
   4-methyl-hexanoyl-ACP + H+ + Malonyl-[acyl-carrier protein] -> 6-methyl-3-oxo-octanoyl-ACP + acyl carrier protein + CO2  (cytosol)
   Genes: ECBCE007MS11_RS18320 and ECBCE007MS11_RS18340

66. 6-methyl-3-oxo-octanoyl-ACPNADP+ oxidoreductase, EC 1.1.1.100
   6-methyl-3-oxo-octanoyl-ACP + H+ + NADPH <-> 6-methyl-3-hydroxy-octanoyl-ACP + NADP+  (cytosol)
   Genes: ECBCE007MS11_RS02840 or ECBCE007MS11_RS02150 or ECBCE007MS11_RS24375 or ECBCE007MS11_RS18330

67. 6-methyl-3-hydroxy-octanoyl-ACP hydro-lyase, EC 4.2.1.59
   6-methyl-3-hydroxy-octanoyl-ACP -> 6-methyl-trans-oct-2-enoyl-ACP + H2O  (cytosol)

68. 6-methyl-trans-oct-2-enoyl-ACPNAD+ oxidoreductase (A-specific), EC 1.3.1.9
   6-methyl-trans-oct-2-enoyl-ACP + H+ + NADH -> 6-methyl-octanoyl-ACP + NAD+  (cytosol)
   Genes: ECBCE007MS11_RS17160

69. 6-methyl-octanoyl-ACPmalonyl-[acyl-carrier-protein] C-acyltransferase (decarboxylating), EC 2.3.1.41
   6-methyl-octanoyl-ACP + H+ + Malonyl-[acyl-carrier protein] -> 8-methyl-3-oxo-decanoyl-ACP + acyl carrier protein + CO2  (cytosol)
   Genes: ECBCE007MS11_RS18340 and ECBCE007MS11_RS18320

70. 8-methyl-3-oxo-decanoyl-ACPNADP+ oxidoreductase, EC 1.1.1.100
   8-methyl-3-oxo-decanoyl-ACP + H+ + NADPH <-> 8-methyl-3-hydroxy-decanoyl-ACP + NADP+  (cytosol)
   Genes: ECBCE007MS11_RS18330 or ECBCE007MS11_RS02840 or ECBCE007MS11_RS02150 or ECBCE007MS11_RS24375

71. 8-methyl-3-hydroxy-decanoyl-ACP hydro-lyase, EC 4.2.1.59
   8-methyl-3-hydroxy-decanoyl-ACP -> 8-methyl-trans-dec-2-enoyl-ACP + H2O  (cytosol)

72. 8-methyl-trans-dec-2-enoyl-ACPNAD+ oxidoreductase (A-specific), EC 1.3.1.9
   8-methyl-trans-dec-2-enoyl-ACP + H+ + NADH -> 8-methyl-decanoyl-ACP + NAD+  (cytosol)
   Genes: ECBCE007MS11_RS17160

73. 8-methyl-decanoyl-ACPmalonyl-[acyl-carrier-protein] C-acyltransferase (decarboxylating), EC 2.3.1.41
   8-methyl-decanoyl-ACP + H+ + Malonyl-[acyl-carrier protein] -> 10-methyl-3-oxo-dodecanoyl-ACP + acyl carrier protein + CO2  (cytosol)
   Genes: ECBCE007MS11_RS18340 and ECBCE007MS11_RS18320

74. 10-methyl-3-oxo-dodecanoyl-ACPNADP+ oxidoreductase, EC 1.1.1.100
   10-methyl-3-oxo-dodecanoyl-ACP + H+ + NADPH <-> 10-methyl-3-hydroxy-dodecanoyl-ACP + NADP+  (cytosol)
   Genes: ECBCE007MS11_RS18330 or ECBCE007MS11_RS24375 or ECBCE007MS11_RS02840 or ECBCE007MS11_RS02150

75. 10-methyl-3-hydroxy-dodecanoyl-ACP hydro-lyase, EC 4.2.1.59
   10-methyl-3-hydroxy-dodecanoyl-ACP -> 10-methyl-trans-dodec-2-enoyl-ACP + H2O  (cytosol)

76. 10-methyl-trans-dodec-2-enoyl-ACPNAD+ oxidoreductase (A-specific), EC 1.3.1.9
   10-methyl-trans-dodec-2-enoyl-ACP + H+ + NADH -> 10-methyl-dodecanoyl-ACP + NAD+  (cytosol)
   Genes: ECBCE007MS11_RS17160

77. 4-methyl-pentanoyl-ACPmalonyl-[acyl-carrier-protein] C-acyltransferase (decarboxylating), EC 2.3.1.41
   4-methyl-pentanoyl-ACP + H+ + Malonyl-[acyl-carrier protein] -> 6-methyl-3-oxo-heptanoyl-ACP + acyl carrier protein + CO2  (cytosol)
   Genes: ECBCE007MS11_RS18320 and ECBCE007MS11_RS18340

78. 6-methyl-3-oxo-heptanoyl-ACPNADP+ oxidoreductase, EC 1.1.1.100
   6-methyl-3-oxo-heptanoyl-ACP + H+ + NADPH <-> 6-methyl-3-hydroxy-heptanoyl-ACP + NADP+  (cytosol)
   Genes: ECBCE007MS11_RS02150 or ECBCE007MS11_RS02840 or ECBCE007MS11_RS24375 or ECBCE007MS11_RS18330

79. 3-oxoacyl-[acyl-carrier-protein] synthase (n-C6:0), EC 2.3.1.41
   Butyryl-ACP (n-C4:0ACP) + H+ + Malonyl-[acyl-carrier protein] -> 3-Oxohexanoyl-[acyl-carrier protein] + acyl carrier protein + CO2  (cytosol)
   Genes: (ECBCE007MS11_RS18340 and ECBCE007MS11_RS18320) or ECBCE007MS11_RS12580

80. 3-oxoacyl-[acyl-carrier-protein] reductase (n-C6:0), EC 1.1.1.100
   3-Oxohexanoyl-[acyl-carrier protein] + H+ + NADPH <-> (R)-3-Hydroxyhexanoyl-[acyl-carrier protein] + NADP+  (cytosol)
   Genes: ECBCE007MS11_RS18330 or ECBCE007MS11_RS24375 or ECBCE007MS11_RS02150 or ECBCE007MS11_RS02840

81. 3-hydroxyacyl-[acyl-carrier-protein] dehydratase (n-C6:0), EC 4.2.1.59
   (R)-3-Hydroxyhexanoyl-[acyl-carrier protein] -> H2O + trans-Hex-2-enoyl-[acyl-carrier protein]  (cytosol)

82. enoyl-[acyl-carrier-protein] reductase (NADH) (n-C6:0), EC 1.3.1.9
   H+ + NADH + trans-Hex-2-enoyl-[acyl-carrier protein] -> Hexanoyl-ACP (n-C6:0ACP) + NAD+  (cytosol)
   Genes: ECBCE007MS11_RS17160

83. 3-oxoacyl-[acyl-carrier-protein] synthase (n-C8:0), EC 2.3.1.41
   H+ + Hexanoyl-ACP (n-C6:0ACP) + Malonyl-[acyl-carrier protein] -> 3-Oxooctanoyl-[acyl-carrier protein] + acyl carrier protein + CO2  (cytosol)
   Genes: (ECBCE007MS11_RS18340 and ECBCE007MS11_RS18320) or ECBCE007MS11_RS12580

84. 3-oxoacyl-[acyl-carrier-protein] reductase (n-C8:0), EC 1.1.1.100
   3-Oxooctanoyl-[acyl-carrier protein] + H+ + NADPH <-> (R)-3-Hydroxyoctanoyl-[acyl-carrier protein] + NADP+  (cytosol)
   Genes: ECBCE007MS11_RS24375 or ECBCE007MS11_RS02150 or ECBCE007MS11_RS02840 or ECBCE007MS11_RS18330

85. 3-hydroxyacyl-[acyl-carrier-protein] dehydratase (n-C8:0), EC 4.2.1.59
   (R)-3-Hydroxyoctanoyl-[acyl-carrier protein] -> H2O + trans-Oct-2-enoyl-[acyl-carrier protein]  (cytosol)

86. enoyl-[acyl-carrier-protein] reductase (NADH) (n-C8:0), EC 1.3.1.9
   H+ + NADH + trans-Oct-2-enoyl-[acyl-carrier protein] -> NAD+ + Octanoyl-ACP (n-C8:0ACP)  (cytosol)
   Genes: ECBCE007MS11_RS17160

87. 6-methyl-heptanoyl-ACPmalonyl-[acyl-carrier-protein] C-acyltransferase (decarboxylating), EC 2.3.1.41
   6-methyl-heptanoyl-ACP + H+ + Malonyl-[acyl-carrier protein] -> 8-methyl-3-oxo-nonanoyl-ACP + acyl carrier protein + CO2  (cytosol)
   Genes: ECBCE007MS11_RS18320 and ECBCE007MS11_RS18340

88. 8-methyl-3-oxo-nonanoyl-ACPNADP+ oxidoreductase, EC 1.1.1.100
   8-methyl-3-oxo-nonanoyl-ACP + H+ + NADPH <-> 8-methyl-3-hydroxy-nonanoyl-ACP + NADP+  (cytosol)
   Genes: ECBCE007MS11_RS18330 or ECBCE007MS11_RS24375 or ECBCE007MS11_RS02840 or ECBCE007MS11_RS02150

89. 8-methyl-nonanoyl-ACPmalonyl-[acyl-carrier-protein] C-acyltransferase (decarboxylating), EC 2.3.1.41
   8-methyl-nonanoyl-ACP + H+ + Malonyl-[acyl-carrier protein] -> 10-methyl-3-oxo-undecanoyl-ACP + acyl carrier protein + CO2  (cytosol)
   Genes: ECBCE007MS11_RS18320 and ECBCE007MS11_RS18340

90. 10-methyl-3-oxo-undecanoyl-ACPNADP+ oxidoreductase, EC 1.1.1.100
   10-methyl-3-oxo-undecanoyl-ACP + H+ + NADPH <-> 10-methyl-3-hydroxy-undecanoyl-ACP + NADP+  (cytosol)
   Genes: ECBCE007MS11_RS02840 or ECBCE007MS11_RS02150 or ECBCE007MS11_RS24375 or ECBCE007MS11_RS18330

91. beta-ketoacyl-ACP synthase, EC 2.3.1.41
   Acetyl-ACP + H+ + Malonyl-[acyl-carrier protein] -> acyl carrier protein + Acetoacetyl-ACP + CO2  (cytosol)
   Genes: (ECBCE007MS11_RS18320 and ECBCE007MS11_RS18340) or ECBCE007MS11_RS12580

92. 3-oxoacyl-[acyl-carrier-protein] reductase (n-C4:0), EC 1.1.1.100
   Acetoacetyl-ACP + H+ + NADPH <-> (3R)-3-Hydroxyacyl-[acyl-carrier protein] + NADP+  (cytosol)
   Genes: ECBCE007MS11_RS24375 or ECBCE007MS11_RS02150 or ECBCE007MS11_RS02840 or ECBCE007MS11_RS18330

93. 3-hydroxyacyl-[acyl-carrier-protein] dehydratase (n-C4:0), EC 4.2.1.59
   (3R)-3-Hydroxyacyl-[acyl-carrier protein] -> But-2-enoyl-[acyl-carrier protein] + H2O  (cytosol)

94. enoyl-[acyl-carrier-protein] reductase (NADH) (n-C4:0), EC 1.3.1.9
   But-2-enoyl-[acyl-carrier protein] + H+ + NADH -> Butyryl-ACP (n-C4:0ACP) + NAD+  (cytosol)
   Genes: ECBCE007MS11_RS17160

95. 12-methyl-trans-tridec-2-enoyl-ACPNAD+ oxidoreductase (A-specific), EC 1.3.1.9
   12-methyl-trans-tridec-2-enoyl-ACP + H+ + NADH -> 12-methyl-tridecanoyl-ACP + NAD+  (cytosol)
   Genes: ECBCE007MS11_RS17160

96. 14-methyl-trans-pentadec-2-enoyl-ACPNAD+ oxidoreductase (A-specific), EC 1.3.1.9
   14-methyl-trans-pentadec-2-enoyl-ACP + H+ + NADH -> 14-methyl-pentadecanoyl-ACP + NAD+  (cytosol)
   Genes: ECBCE007MS11_RS17160

97. 4-methyl-trans-pent-2-enoyl-ACPNAD+ oxidoreductase (A-specific), EC 1.3.1.9
   4-methyl-trans-pent-2-enoyl-ACP + H+ + NADH -> 4-methyl-pentanoyl-ACP + NAD+  (cytosol)
   Genes: ECBCE007MS11_RS17160

98. 6-methyl-trans-hept-2-enoyl-ACPNAD+ oxidoreductase (A-specific), EC 1.3.1.9
   6-methyl-trans-hept-2-enoyl-ACP + H+ + NADH -> 6-methyl-heptanoyl-ACP + NAD+  (cytosol)
   Genes: ECBCE007MS11_RS17160

99. 8-methyl-trans-non-2-enoyl-ACPNAD+ oxidoreductase (A-specific), EC 1.3.1.9
   8-methyl-trans-non-2-enoyl-ACP + H+ + NADH -> 8-methyl-nonanoyl-ACP + NAD+  (cytosol)
   Genes: ECBCE007MS11_RS17160

100. 3-hydroxyacyl-CoA dehydratase (3-hydroxyisobutyryl-CoA), EC 4.2.1.17
   2-Methylprop-2-enoyl-CoA + H2O -> (S)-3-Hydroxyisobutyryl-CoA  (cytosol)
   Genes: ECBCE007MS11_RS12500 or ECBCE007MS11_RS04750

101. 3-hydroxyacyl-CoA ((R)-3-hydroxybutanoyl-CoA), EC 4.2.1.55
   (R)-3-hydroxybutanoyl-CoA(4-) <-> crotonoyl-CoA(4-) + H2O  (cytosol)
   Genes: ECBCE007MS11_RS02140 or ECBCE007MS11_RS02850

102. 3-hydroxyacyl-CoA dehydratase (3-hydroxybutanoyl-CoA), EC 4.2.1.17
   (S)-3-hydroxybutanoyl-CoA(4-) <-> crotonoyl-CoA(4-) + H2O  (cytosol)
   Genes: ECBCE007MS11_RS04750 or ECBCE007MS11_RS12500

103. 2-Methylprop-2-enoyl-CoA (2-Methylbut-2-enoyl-CoA), EC 4.2.1.17
   2-methylcrotonoyl-CoA(4-) + H2O <-> (2S,3S)-3-hydroxy-2-methylbutanoyl-CoA(4-)  (cytosol)
   Genes: ECBCE007MS11_RS04750 or ECBCE007MS11_RS12500

104. 3-hydroxyacyl-CoA dehydrogenase (2-Methylacetoacetyl-CoA), EC 1.1.1.35
   (2S,3S)-3-hydroxy-2-methylbutanoyl-CoA(4-) + NAD+ <-> 2-methylacetoacetyl-CoA(4-) + H+ + NADH  (cytosol)
   Genes: ((ECBCE007MS11_RS12500 or ECBCE007MS11_RS04750) and unknown gene) or (ECBCE007MS11_RS12500 or ECBCE007MS11_RS04750)

105. Fatty-Acid- Coenzyme A Ligase (Tetradecanoate), EC 6.2.1.3
   ATP + CoA + tetradecanoate (n-C14:0) -> AMP + Diphosphate + Tetradecanoyl-CoA (n-C14:0CoA)  (cytosol)
   Genes: ECBCE007MS11_RS15180 or WP_001295492.1

106. C160 Fatty Acid Activation, EC 6.2.1.3
   ATP + CoA + Hexadecanoate (n-C16:0) -> AMP + Palmitoyl-CoA (n-C16:0CoA) + Diphosphate  (cytosol)
   Genes: ECBCE007MS11_RS15180 or WP_001295492.1

107. Fatty-Acid- Coenzyme A Ligase (Hexadecenoate)
   ATP + CoA + Hexadecenoate (n-C16:1) <-> AMP + Hexadecenoyl-CoA (n-C16:1CoA) + Diphosphate  (cytosol)
   Genes: WP_001295492.1 or ECBCE007MS11_RS15180

108. C180 Fatty Acid Activation, EC 6.2.1.3
   ATP + CoA + octadecanoate (n-C18:0) -> AMP + Diphosphate + Stearoyl-CoA (n-C18:0CoA)  (cytosol)
   Genes: WP_001295492.1 or ECBCE007MS11_RS15180

109. C181 Fatty Acid Activation, EC 6.2.1.3
   ATP + CoA + octadecenoate (n-C18:1) -> AMP + Octadecenoyl-CoA (n-C18:1CoA) + Diphosphate  (cytosol)
   Genes: WP_001295492.1 or ECBCE007MS11_RS15180

110. fatty-acid--CoA ligase (ANTEISO15), EC 6.2.1.3
   ATP + CoA + Fatty acid (Anteiso-C15:0) <-> fa4coa,Anteiso-C15:0 CoA Anteisopentadecanoyl-CoA + AMP + Diphosphate  (cytosol)
   Genes: ECBCE007MS11_RS15180 or WP_001295492.1

111. fatty-acid--CoA ligase (ANTEISO17), EC 6.2.1.3
   ATP + CoA + Fatty acid (Anteiso-C17:0) <-> fa12coa,Anteiso-C17:0 CoA Anteisoheptadecanoyl-CoA + AMP + Diphosphate  (cytosol)
   Genes: ECBCE007MS11_RS15180 or WP_001295492.1

112. fatty-acid--CoA ligase (ISO14), EC 6.2.1.3
   ATP + CoA + Fatty acid (Iso-C14:0) <-> AMP + fa1coa,Iso-C14:0 CoA Isotetradecanoyl-CoA + Diphosphate  (cytosol)
   Genes: WP_001295492.1 or ECBCE007MS11_RS15180

113. fatty-acid--CoA ligase (ISO15), EC 6.2.1.3
   ATP + CoA + Fatty acid (Iso-C15:0) <-> AMP + fa3coa,Iso-C15:0 CoA Isopentadecanoyl-CoA + Diphosphate  (cytosol)
   Genes: ECBCE007MS11_RS15180 or WP_001295492.1

114. fatty-acid--CoA ligase (ISO16), EC 6.2.1.3
   ATP + CoA + Fatty acid (iso-C16:0) <-> AMP + fa6coa,Iso-C16:0 CoA Isohexadecanoyl-CoA + Diphosphate  (cytosol)
   Genes: WP_001295492.1 or ECBCE007MS11_RS15180

115. fatty-acid--CoA ligase (ISO17), EC 6.2.1.3
   ATP + CoA + Fatty acid (Iso-C17:0) <-> AMP + fa11coa, Iso-C17:0 CoA Isoheptadecanoyl-CoA + Diphosphate  (cytosol)
   Genes: WP_001295492.1 or ECBCE007MS11_RS15180

116. 3-hydroxyacyl-CoA dehydrogenase (acetoacetyl-CoA), EC 1.1.1.35
   Acetoacetyl-CoA + H+ + NADH <-> (S)-3-hydroxybutanoyl-CoA(4-) + NAD+  (cytosol)
   Genes: ((ECBCE007MS11_RS04750 or ECBCE007MS11_RS12500) and unknown gene) or (ECBCE007MS11_RS04750 or ECBCE007MS11_RS12500)

117. 3-hydroxyacyl-CoA dehydrogenase (3-oxohexanoyl-CoA), EC 1.1.1.35
   3-Oxohexanoyl-CoA + H+ + NADH <-> (S)-3-Hydroxyhexanoyl-CoA + NAD+  (cytosol)
   Genes: (unknown gene and (ECBCE007MS11_RS04750 or ECBCE007MS11_RS12500)) or (ECBCE007MS11_RS04750 or ECBCE007MS11_RS12500)

118. 3-hydroxyacyl-CoA dehydrogenase (3-oxooctanoyl-CoA), EC 1.1.1.35
   3-Oxooctanoyl-CoA + H+ + NADH <-> (S)-3-Hydroxyoctanoyl-CoA + NAD+  (cytosol)
   Genes: ((ECBCE007MS11_RS12500 or ECBCE007MS11_RS04750) and unknown gene) or (ECBCE007MS11_RS04750 or ECBCE007MS11_RS12500)

119. 3-hydroxyacyl-CoA dehydratase (3-hydroxyoctanoyl-CoA), EC 4.2.1.17
   (S)-3-Hydroxyoctanoyl-CoA <-> H2O + trans-Oct-2-enoyl-CoA  (cytosol)
   Genes: ECBCE007MS11_RS12500 or ECBCE007MS11_RS04750

120. 3-hydroxyacyl-CoA dehydrogenase (3-oxodecanoyl-CoA), EC 1.1.1.35
   3-Oxodecanoyl-CoA + H+ + NADH <-> (S)-3-Hydroxydecanoyl-CoA + NAD+  (cytosol)
   Genes: ((ECBCE007MS11_RS12500 or ECBCE007MS11_RS04750) and unknown gene) or (ECBCE007MS11_RS04750 or ECBCE007MS11_RS12500)

121. 3-hydroxyacyl-CoA dehydratase (3-hydroxydecanoyl-CoA), EC 4.2.1.17
   (S)-3-Hydroxydecanoyl-CoA <-> trans-Dec-2-enoyl-CoA + H2O  (cytosol)
   Genes: ECBCE007MS11_RS04750 or ECBCE007MS11_RS12500

122. 3-hydroxyacyl-CoA dehydrogenase (3-oxododecanoyl-CoA), EC 1.1.1.35
   3-Oxododecanoyl-CoA + H+ + NADH <-> (S)-3-Hydroxydodecanoyl-CoA + NAD+  (cytosol)
   Genes: ((ECBCE007MS11_RS12500 or ECBCE007MS11_RS04750) and unknown gene) or (ECBCE007MS11_RS12500 or ECBCE007MS11_RS04750)

123. 3-hydroxyacyl-CoA dehydratase (3-hydroxydodecanoyl-CoA), EC 4.2.1.17
   (S)-3-Hydroxydodecanoyl-CoA <-> trans-Dodec-2-enoyl-CoA + H2O  (cytosol)
   Genes: ECBCE007MS11_RS12500 or ECBCE007MS11_RS04750

124. 3-hydroxyacyl-CoA dehydrogenase (3-oxotetradecanoyl-CoA), EC 1.1.1.35
   3-Oxotetradecanoyl-CoA + H+ + NADH <-> (S)-3-Hydroxytetradecanoyl-CoA + NAD+  (cytosol)
   Genes: (unknown gene and (ECBCE007MS11_RS04750 or ECBCE007MS11_RS12500)) or (ECBCE007MS11_RS12500 or ECBCE007MS11_RS04750)

125. 3-hydroxyacyl-CoA dehydratase (3-hydroxytetradecanoyl-CoA), EC 4.2.1.17
   (S)-3-Hydroxytetradecanoyl-CoA <-> H2O + trans-Tetradec-2-enoyl-CoA  (cytosol)
   Genes: ECBCE007MS11_RS12500 or ECBCE007MS11_RS04750

126. 3-hydroxyacyl-CoA dehydrogenase (3-oxohexadecanoyl-CoA), EC 1.1.1.35
   3-oxopalmitoyl-CoA(4-) + H+ + NADH <-> (S)-3-Hydroxyhexadecanoyl-CoA + NAD+  (cytosol)
   Genes: (unknown gene and (ECBCE007MS11_RS12500 or ECBCE007MS11_RS04750)) or (ECBCE007MS11_RS04750 or ECBCE007MS11_RS12500)

127. 3-hydroxyacyl-CoA dehydratase (3-hydroxyhexadecanoyl-CoA), EC 4.2.1.17
   (S)-3-Hydroxyhexadecanoyl-CoA <-> H2O + trans-Hexadec-2-enoyl-CoA  (cytosol)
   Genes: ECBCE007MS11_RS12500 or ECBCE007MS11_RS04750

128. 3-hydroxyadipyl-CoA dehydrogenase (NADH), EC 1.1.1.35
   (3S)-3-Hydroxyadipyl-CoA + NAD+ -> H+ + NADH + 3-Oxoadipyl-CoA  (cytosol)
   Genes: (unknown gene and (ECBCE007MS11_RS12500 or ECBCE007MS11_RS04750)) or (ECBCE007MS11_RS04750 or ECBCE007MS11_RS12500)

129. Palmitoyl Coenzyme A Hydrolase
   docosanoylcoa + H2O <-> CoA + Behenic acid + H+  (cytosol)
   Genes: ECBCE007MS11_RS22400 or ECBCE007MS11_RS13425

130. Palmitoyl Coenzyme A Hydrolase, EC 3.1.2.2
   H2O + tetracosanoyl-CoA (n-C24:0CoA) <-> CoA + H+ + lignocerate  (cytosol)
   Genes: ECBCE007MS11_RS22400 or ECBCE007MS11_RS13425

131. RE3237
   H2O + nervonyl coenzyme A <-> CoA + H+ + nervonate  (cytosol)
   Genes: ECBCE007MS11_RS13425 or ECBCE007MS11_RS22400

132. RE3238
   11-cis-eicosenoyl-CoA + H2O <-> Eicosenoic acid + CoA + H+  (cytosol)
   Genes: ECBCE007MS11_RS22400 or ECBCE007MS11_RS13425

133. RE3239
   cis-13-docosenoyl-CoA + H2O <-> CoA + docosenoic acid (C22:1) + H+  (cytosol)
   Genes: ECBCE007MS11_RS13425 or ECBCE007MS11_RS22400

Genes: ECBCE007MS11_RS18330, ECBCE007MS11_RS24375, ECBCE007MS11_RS02150, ECBCE007MS11_RS02840, ECBCE007MS11_RS18340, ECBCE007MS11_RS18320, ECBCE007MS11_RS12580, ECBCE007MS11_RS17160, ECBCE007MS11_RS04750, ECBCE007MS11_RS12500, ECBCE007MS11_RS02140, ECBCE007MS11_RS02850, ECBCE007MS11_RS15180, WP_001295492.1, ECBCE007MS11_RS22400, ECBCE007MS11_RS13425